Cardiolipin Biosynthesis CL(8:0/11:0/13:0/i-13:0) (SMP0667368)

Organism: Rattus norvegicus
Category: Metabolite Pathway / Metabolic
Propagated by homology from SMP0226434

Description:
Cardiolipin (CL) is an important component of the inner mitochondrial membrane where it constitutes about 20% of the total lipid composition. It is essential for the optimal function of numerous enzymes that are involved in mitochondrial energy metabolism (Wikipedia). Cardiolipin biosynthesis occurs mainly in the mitochondria, but there also exists an alternative synthesis route for CDP-diacylglycerol that takes place in the endoplasmic reticulum. This second route may supplement this pathway. All membrane-localized enzymes are coloured dark green in the image. First, dihydroxyacetone phosphate (or glycerone phosphate) from glycolysis is used by the cytosolic enzyme glycerol-3-phosphate dehydrogenase [NAD(+)] to synthesize sn-glycerol 3-phosphate. Second, the mitochondrial outer membrane enzyme glycerol-3-phosphate acyltransferase esterifies an acyl-group to the sn-1 position of sn-glycerol 3-phosphate to form 1-acyl-sn-glycerol 3-phosphate (lysophosphatidic acid or LPA). Third, the enzyme 1-acyl-sn-glycerol-3-phosphate acyltransferase converts LPA into phosphatidic acid (PA or 1,2-diacyl-sn-glycerol 3-phosphate) by esterifying an acyl-group to the sn-2 position of the glycerol backbone. PA is then transferred to the inner mitochondrial membrane to continue cardiolipin synthesis. Fourth, magnesium-dependent phosphatidate cytidylyltransferase catalyzes the conversion of PA into CDP-diacylglycerol. Fifth, CDP-diacylglycerol--glycerol-3-phosphate 3-phosphatidyltransferase synthesizes phosphatidylglycerophosphate (PGP). Sixth, phosphatidylglycerophosphatase and protein-tyrosine phosphatase dephosphorylates PGP to form phosphatidylglycerol (PG). Last, cardiolipin synthase catalyzes the synthesis of cardiolipin by transferring a phosphatidyl group from a second CDP-diacylglycerol to PG. It requires a divalent metal cation cofactor.

References:
PMID 15057822, PMID 22673903, PMID 15489334, PMID 15632090